Glutamate metabolism in Escherichia coli KTE206
Subsystem of AGORA2 Escherichia coli KTE206, a genome-scale metabolic model of Escherichia coli KTE206, version 2.01. It holds 12 reactions and 25 genes.

reaction | equation | compartment | EC | gene rule | PMID
GLUHL: D-Glutamate hydro-lyase (cyclizing) | D-Glutamate <-> 5-Oxo-D-proline + H2O | cytosol | - | A15M_RS09225 | -
GLUR: glutamate racemase | D-Glutamate <-> L-glutamate | cytosol | 5.1.1.3 | 1181752.3.4434.peg or 1181752.3.4883.peg | -
ABTAr: 4-aminobutyrate transaminase | 4-Aminobutanoate + 2-Oxoglutarate <-> L-glutamate + Succinic semialdehyde | cytosol | 2.6.1.19 | A15M_RS09105 | -
ALATA_L: L-Alanine Transaminase | 2-Oxoglutarate + L-alanine <-> L-glutamate + Pyruvate | cytosol | 2.6.1.2 | 1181752.3.2671.peg | -
G1PT: ATP:L-glutamate 1-phosphotransferase | ATP + L-glutamate + H+ <-> ADP + L-Glutamyl 1-phosphate | cytosol | - | WP_000111269.1 or A15M_RS07725 | -
GLNS: Glutamine Synthetase | ATP + L-glutamate + Ammonium -> ADP + L-glutamine + H+ + phosphate | cytosol | 6.3.1.2 | 1181752.3.4327_18.peg | -
GLUN: glutaminase | L-glutamine + H2O -> L-glutamate + Ammonium | cytosol | 1.4.1.13, 1.4.7.1, 3.5.1.2, 3.5.1.38, 4.3.3.6, 6.3.4.2, 6.3.5.2, 6.3.5.4, 6.3.5.5 | 1181752.3.1828.peg or 1181752.3.838.peg | -
GLUDC: Glutamate Decarboxylase | L-glutamate + H+ -> 4-Aminobutanoate + CO2 | cytosol | 4.1.1.15 | (A15M_RS26765 or A15M_RS14685 or A15M_RS04595 or A15M_RS24955) or (WP_000978670.1 or WP_001295380.1) | -
GLUOX: L-Glutamate:NADP+ oxidoreductase (transaminating) | 2 L-glutamate + NADP+ <-> 2-Oxoglutarate + L-glutamine + H+ + NADPH | cytosol | 1.4.1.13 | (A15M_RS25700 or A15M_RS06085) and (A15M_RS09165 or A15M_RS06080) | -
GLUSx: glutamate synthase (NADH2) | 2-Oxoglutarate + L-glutamine + H+ + NADH -> 2 L-glutamate + NAD+ | cytosol | 1.4.1.13 | 1181752.3.2826_2.peg or 1181752.3.3235_2.peg or 1181752.3.3632_1.peg or 1181752.3.3633_2.peg | -
P5CD: 1-pyrroline-5-carboxylate dehydrogenase | 1-Pyrroline-5-carboxylate + 2 H2O + NAD+ -> L-glutamate + H+ + NADH | cytosol | 1.5.1.12 | A15M_RS16900 | -
PUTA3: 1-pyrroline-5-carboxylate dehydrogenase | L-Glutamate 5-semialdehyde + H2O + NAD+ -> L-glutamate + 2 H+ + NADH | cytosol | 1.5.1.12 | A15M_RS16900 | -